Exchange and demand reactions in Faucicola osloensis
Subsystem of 34062.31 (emmamglass/PATHGENN), a genome-scale metabolic model of Faucicola osloensis. It holds 52 reactions.

Boundary reactions, extracellular, both ways: Nicotinamide; L-Leucine; L-Glutamate; K+; Fe2+; Riboflavin; Folate; L-Valine; Cl-; Co2+; Phosphate; Oxaloacetate; Deoxycytidine; Orotate; 3-Oxalomalate; Quinolinate; L-Asparagine; Mn2+; Citrulline; L-Cysteine; Ca2+; L-Histidine; Na+; L-Tryptophan; BIOT; D-Fructose; L-Methionine; Pyridoxol; Tetrathionate; L-Phenylalanine; Mg; PAN; L-Tyrosine; Adenosine; Thiamin; L-Proline; H+; H2O; Sulfite; methymenaquinol 7; L-Alanine; L-Arginine; L-Aspartate; L-Glutamine; Glycine; L-Isoleucine; L-Lysine; L-Serine; L-Threonine; D-Glucose; Celloheptaose.

Boundary reactions, cytosol, leaves the system: Biomass.